Biosynthesis of amino acids - Ramlibacter tataouinensis
KEGG pathway rta01230
Organism: Ramlibacter tataouinensis (Prokaryotes > Bacteria > Betaproteobacteria > Ramlibacter)
Projected from a reference pathway through KEGG orthologs, so not all of it need apply to this organism.
Class: Pathway map

This map presents a modular architecture of the biosynthesis pathways of twenty amino acids, which may be viewed as consisting of the core part and its extensions. The core part is the KEGG module for conversion of three-carbon compounds from glyceraldehyde-3P to pyruvate, together with the pathways around serine and glycine. This KEGG module is the most conserved one in the KEGG MODULE database and is found in almost all the completely sequenced genomes. The extensions are the pathways containing the reaction modules RM001, RM033, RM032, and RM002 for biosynthesis of branched-chain amino acids (left) and basic amino acids (bottom), and the pathways for biosynthesis of histidine and aromatic amino acids (top right). It is interesting to note that the so-called essential amino acids that cannot be synthesized in human and other organisms generally appear in these extensions. Furthermore, the bottom extension of basic amino acids appears to be most divergent containing multiple pathways for lysine biosynthesis and multiple gene sets for arginine biosynthesis.

## Valine/isoleucine biosynthesis, pyruvate => valine / 2-oxobutanoate => isoleucine (module M00019, complete in this genome)
(1) Pyruvate => (S)-2-Acetolactate. (S)-2-Acetolactate + CO2 <=> 2 Pyruvate (R00226, EC 2.2.1.6). Catalysed by acetolactate synthase I/II/III large subunit: Rta_14300, Rta_16710, ilvI (Rta_22960), Rta_23720; acetolactate synthase I/III small subunit: ilvH (Rta_22950).
(2) (S)-2-Acetolactate <=> 3-Hydroxy-3-methyl-2-oxobutanoic acid (R05071, EC 1.1.1.86). Catalysed by ketol-acid reductoisomerase: ilvC (Rta_22940).
(3) 3-Hydroxy-3-methyl-2-oxobutanoic acid => (R)-2,3-Dihydroxy-3-methylbutanoate. (R)-2,3-Dihydroxy-3-methylbutanoate + NADP+ <=> 3-Hydroxy-3-methyl-2-oxobutanoic acid + NADPH + H+ (R04440, EC 1.1.1.86). Catalysed by ketol-acid reductoisomerase: ilvC.
* Alternative to steps 2-3: (S)-2-Acetolactate => (R)-2,3-Dihydroxy-3-methylbutanoate. (R)-2,3-Dihydroxy-3-methylbutanoate + NADP+ <=> (S)-2-Acetolactate + NADPH + H+ (R04439, EC 1.1.1.86). Catalysed by ketol-acid reductoisomerase: ilvC.
(4) (R)-2,3-Dihydroxy-3-methylbutanoate => 3-Methyl-2-oxobutanoic acid. (R)-2,3-Dihydroxy-3-methylbutanoate <=> 3-Methyl-2-oxobutanoic acid + H2O (R04441, EC 4.2.1.9). Catalysed by dihydroxy-acid dehydratase: ilvD (Rta_01750), ilvD (Rta_16150).
(5) 3-Methyl-2-oxobutanoic acid <=> L-Valine. L-Valine + 2-Oxoglutarate <=> 3-Methyl-2-oxobutanoic acid + L-Glutamate (R01214, EC 2.6.1.42). Catalysed by branched-chain amino acid aminotransferase: bcat (Rta_01870).
(6) New starting compound: 2-Oxobutanoate => (S)-2-Aceto-2-hydroxybutanoate. Pyruvate + 2-Oxobutanoate <=> (S)-2-Aceto-2-hydroxybutanoate + CO2 (R08648, EC 2.2.1.6). Catalysed by acetolactate synthase I/II/III large subunit: Rta_14300, Rta_16710, ilvI, Rta_23720; acetolactate synthase I/III small subunit: ilvH.
(7) (S)-2-Aceto-2-hydroxybutanoate <=> (R)-3-Hydroxy-3-methyl-2-oxopentanoate (R05069, EC 1.1.1.86). Catalysed by ketol-acid reductoisomerase: ilvC.
(8) (R)-3-Hydroxy-3-methyl-2-oxopentanoate => (R)-2,3-Dihydroxy-3-methylpentanoate. (R)-2,3-Dihydroxy-3-methylpentanoate + NADP+ <=> (R)-3-Hydroxy-3-methyl-2-oxopentanoate + NADPH + H+ (R05068, EC 1.1.1.86). Catalysed by ketol-acid reductoisomerase: ilvC.
(9) (R)-2,3-Dihydroxy-3-methylpentanoate => (S)-3-Methyl-2-oxopentanoic acid. (R)-2,3-Dihydroxy-3-methylpentanoate <=> (S)-3-Methyl-2-oxopentanoic acid + H2O (R05070, EC 4.2.1.9). Catalysed by dihydroxy-acid dehydratase: ilvD.
(10) (S)-3-Methyl-2-oxopentanoic acid <=> L-Isoleucine. L-Isoleucine + 2-Oxoglutarate <=> (S)-3-Methyl-2-oxopentanoic acid + L-Glutamate (R02199, EC 2.6.1.42). Catalysed by branched-chain amino acid aminotransferase: bcat.

## Lysine biosynthesis, succinyl-DAP pathway, aspartate => lysine (module M00016, complete in this genome)
(1) L-Aspartate => 4-Phospho-L-aspartate. ATP + L-Aspartate <=> ADP + 4-Phospho-L-aspartate (R00480, EC 2.7.2.4). Catalysed by aspartate kinase: lysC (Rta_15450).
(2) 4-Phospho-L-aspartate => L-Aspartate 4-semialdehyde. L-Aspartate 4-semialdehyde + Orthophosphate + NADP+ <=> 4-Phospho-L-aspartate + NADPH + H+ (R02291, EC 1.2.1.11). Catalysed by aspartate-semialdehyde dehydrogenase: asd (Rta_28180).
(3) L-Aspartate 4-semialdehyde => (2S,4S)-4-Hydroxy-2,3,4,5-tetrahydrodipicolinate. L-Aspartate 4-semialdehyde + Pyruvate <=> (2S,4S)-4-Hydroxy-2,3,4,5-tetrahydrodipicolinate + H2O (R10147, EC 4.3.3.7). Catalysed by 4-hydroxy-tetrahydrodipicolinate synthase: dapA (Rta_07370), Rta_21560, dapA (Rta_25700).
(4) (2S,4S)-4-Hydroxy-2,3,4,5-tetrahydrodipicolinate => 2,3,4,5-Tetrahydrodipicolinate. 2,3,4,5-Tetrahydrodipicolinate + NAD+ + H2O <=> (2S,4S)-4-Hydroxy-2,3,4,5-tetrahydrodipicolinate + NADH + H+ (R04198, EC 1.17.1.8). Catalysed by 4-hydroxy-tetrahydrodipicolinate reductase: dapB (Rta_02280). Alternatively: 2,3,4,5-Tetrahydrodipicolinate + NADP+ + H2O <=> (2S,4S)-4-Hydroxy-2,3,4,5-tetrahydrodipicolinate + NADPH + H+ (R04199, EC 1.17.1.8). Catalysed by 4-hydroxy-tetrahydrodipicolinate reductase: dapB.
(5) 2,3,4,5-Tetrahydrodipicolinate => N-Succinyl-2-L-amino-6-oxoheptanedioate. Succinyl-CoA + 2,3,4,5-Tetrahydrodipicolinate + H2O <=> CoA + N-Succinyl-2-L-amino-6-oxoheptanedioate (R04365, EC 2.3.1.117). Catalysed by 2,3,4,5-tetrahydropyridine-2,6-dicarboxylate N-succinyltransferase: dapD (Rta_20990).
(6) N-Succinyl-2-L-amino-6-oxoheptanedioate => N-Succinyl-LL-2,6-diaminoheptanedioate. N-Succinyl-LL-2,6-diaminoheptanedioate + 2-Oxoglutarate <=> N-Succinyl-2-L-amino-6-oxoheptanedioate + L-Glutamate (R04475, EC 2.6.1.17). Catalysed by acetylornithine/N-succinyldiaminopimelate aminotransferase: Rta_27880; N-succinyldiaminopimelate aminotransferase: Rta_20980.
(7) N-Succinyl-LL-2,6-diaminoheptanedioate => LL-2,6-Diaminoheptanedioate. N-Succinyl-LL-2,6-diaminoheptanedioate + H2O <=> Succinate + LL-2,6-Diaminoheptanedioate (R02734, EC 3.5.1.18). Catalysed by succinyl-diaminopimelate desuccinylase: dapE (Rta_21010), Rta_32670.
(8) LL-2,6-Diaminoheptanedioate <=> meso-2,6-Diaminoheptanedioate (R02735, EC 5.1.1.7). Catalysed by diaminopimelate epimerase: dapF (Rta_09500).
(9) meso-2,6-Diaminoheptanedioate => L-Lysine. meso-2,6-Diaminoheptanedioate <=> L-Lysine + CO2 (R00451, EC 4.1.1.20). Catalysed by diaminopimelate decarboxylase: lysA (Rta_07930).

## Histidine biosynthesis, PRPP => histidine (module M00026, complete in this genome)
(1) 5-Phospho-alpha-D-ribose 1-diphosphate => 1-(5-Phospho-D-ribosyl)-ATP. 1-(5-Phospho-D-ribosyl)-ATP + Diphosphate <=> ATP + 5-Phospho-alpha-D-ribose 1-diphosphate (R01071, EC 2.4.2.17). Catalysed by ATP phosphoribosyltransferase: hisG (Rta_08220); ATP phosphoribosyltransferase regulatory subunit: hisZ (Rta_19040).
(2) 1-(5-Phospho-D-ribosyl)-ATP => Phosphoribosyl-AMP. 1-(5-Phospho-D-ribosyl)-ATP + H2O <=> Phosphoribosyl-AMP + Diphosphate (R04035, EC 3.6.1.31). Catalysed by phosphoribosyl-ATP pyrophosphohydrolase: hisF (Rta_08310).
(3) Phosphoribosyl-AMP => 5-(5-Phospho-D-ribosylaminoformimino)-1-(5-phosphoribosyl)-imidazole-4-carboxamide. Phosphoribosyl-AMP + H2O <=> 5-(5-Phospho-D-ribosylaminoformimino)-1-(5-phosphoribosyl)-imidazole-4-carboxamide (R04037, EC 3.5.4.19). Catalysed by phosphoribosyl-AMP cyclohydrolase: hisI (Rta_08300).
(4) 5-(5-Phospho-D-ribosylaminoformimino)-1-(5-phosphoribosyl)-imidazole-4-carboxamide <=> N-(5'-Phospho-D-1'-ribulosylformimino)-5-amino-1-(5''-phospho-D-ribosyl)-4-imidazolecarboxamide (R04640, EC 5.3.1.16). Catalysed by phosphoribosylformimino-5-aminoimidazole carboxamide ribotide isomerase: hisA (Rta_08270).
(5) N-(5'-Phospho-D-1'-ribulosylformimino)-5-amino-1-(5''-phospho-D-ribosyl)-4-imidazolecarboxamide => D-erythro-1-(Imidazol-4-yl)glycerol 3-phosphate. N-(5'-Phospho-D-1'-ribulosylformimino)-5-amino-1-(5''-phospho-D-ribosyl)-4-imidazolecarboxamide + L-Glutamine <=> D-erythro-1-(Imidazol-4-yl)glycerol 3-phosphate + 1-(5'-Phosphoribosyl)-5-amino-4-imidazolecarboxamide + L-Glutamate (R04558, EC 4.3.2.10). Catalysed by imidazole glycerol-phosphate synthase subunit HisF: hisF (Rta_08290); imidazole glycerol-phosphate synthase subunit HisH: hisH (Rta_08260).
(6) D-erythro-1-(Imidazol-4-yl)glycerol 3-phosphate => 3-(Imidazol-4-yl)-2-oxopropyl phosphate. D-erythro-1-(Imidazol-4-yl)glycerol 3-phosphate <=> 3-(Imidazol-4-yl)-2-oxopropyl phosphate + H2O (R03457, EC 4.2.1.19). Catalysed by imidazoleglycerol-phosphate dehydratase: hisB (Rta_08250).
(7) 3-(Imidazol-4-yl)-2-oxopropyl phosphate => L-Histidinol phosphate. L-Histidinol phosphate + 2-Oxoglutarate <=> 3-(Imidazol-4-yl)-2-oxopropyl phosphate + L-Glutamate (R03243, EC 2.6.1.9). Catalysed by histidinol-phosphate aminotransferase: hisC (Rta_08240), Rta_16440.
(8) L-Histidinol phosphate => L-Histidinol. L-Histidinol phosphate + H2O <=> L-Histidinol + Orthophosphate (R03013, EC 3.1.3.15). Catalysed by histidinol-phosphatase: Rta_27790.
(9) L-Histidinol => L-Histidinal. L-Histidinol + NAD+ <=> L-Histidinal + NADH + H+ (R03012, EC 1.1.1.23). Catalysed by histidinol dehydrogenase: hisD (Rta_08230).
(10) L-Histidinal => L-Histidine. L-Histidinal + H2O + NAD+ <=> L-Histidine + NADH + H+ (R01163, EC 1.1.1.23). Catalysed by histidinol dehydrogenase: hisD.

## Shikimate pathway, phosphoenolpyruvate + erythrose-4P => chorismate (module M00022, complete in this genome)
(1) Phosphoenolpyruvate + D-Erythrose 4-phosphate => 2-Dehydro-3-deoxy-D-arabino-heptonate 7-phosphate. Phosphoenolpyruvate + D-Erythrose 4-phosphate + H2O <=> 2-Dehydro-3-deoxy-D-arabino-heptonate 7-phosphate + Orthophosphate (R01826, EC 2.5.1.54). Catalysed by 3-deoxy-7-phosphoheptulonate synthase: aroG (Rta_09930).
(2) 2-Dehydro-3-deoxy-D-arabino-heptonate 7-phosphate => 3-Dehydroquinate. 2-Dehydro-3-deoxy-D-arabino-heptonate 7-phosphate <=> 3-Dehydroquinate + Orthophosphate (R03083, EC 4.2.3.4). Catalysed by 3-dehydroquinate synthase: aroB (Rta_08030).
(3) 3-Dehydroquinate => 3-Dehydroshikimate. 3-Dehydroquinate <=> 3-Dehydroshikimate + H2O (R03084, EC 4.2.1.10). Catalysed by 3-dehydroquinate dehydratase I: aroD (Rta_09280).
(4) 3-Dehydroshikimate => Shikimate. Shikimate + NADP+ <=> 3-Dehydroshikimate + NADPH + H+ (R02413, EC 1.1.1.25). Catalysed by shikimate dehydrogenase: Rta_09870.
(5) Shikimate => Shikimate 3-phosphate. ATP + Shikimate <=> ADP + Shikimate 3-phosphate (R02412, EC 2.7.1.71). Catalysed by shikimate kinase: aroK (Rta_08020).
(6) Shikimate 3-phosphate => 5-O-(1-Carboxyvinyl)-3-phosphoshikimate. Phosphoenolpyruvate + Shikimate 3-phosphate <=> Orthophosphate + 5-O-(1-Carboxyvinyl)-3-phosphoshikimate (R03460, EC 2.5.1.19). Catalysed by 3-phosphoshikimate 1-carboxyvinyltransferase: Rta_13650.
(7) 5-O-(1-Carboxyvinyl)-3-phosphoshikimate => Chorismate. 5-O-(1-Carboxyvinyl)-3-phosphoshikimate <=> Chorismate + Orthophosphate (R01714, EC 4.2.3.5). Catalysed by chorismate synthase: aroC (Rta_14580).

## Tryptophan biosynthesis, chorismate => tryptophan (module M00023, complete in this genome)
(1) Chorismate => Anthranilate. Chorismate + Ammonia <=> Anthranilate + Pyruvate + H2O (R00985, EC 4.1.3.27). Catalysed by anthranilate synthase component I: trpE (Rta_35840); anthranilate synthase component II: trpG (Rta_35830). Alternatively: Chorismate + L-Glutamine <=> Anthranilate + Pyruvate + L-Glutamate (R00986, EC 4.1.3.27). Catalysed by anthranilate synthase component I: trpE; anthranilate synthase component II: trpG.
(2) Anthranilate => N-(5-Phospho-D-ribosyl)anthranilate. N-(5-Phospho-D-ribosyl)anthranilate + Diphosphate <=> Anthranilate + 5-Phospho-alpha-D-ribose 1-diphosphate (R01073, EC 2.4.2.18). Catalysed by anthranilate phosphoribosyltransferase: trpD1 (Rta_35800).
(3) N-(5-Phospho-D-ribosyl)anthranilate <=> 1-(2-Carboxyphenylamino)-1-deoxy-D-ribulose 5-phosphate (R03509, EC 5.3.1.24). Catalysed by phosphoribosylanthranilate isomerase: trpF (Rta_28210).
(4) 1-(2-Carboxyphenylamino)-1-deoxy-D-ribulose 5-phosphate => Indoleglycerol phosphate. 1-(2-Carboxyphenylamino)-1-deoxy-D-ribulose 5-phosphate <=> Indoleglycerol phosphate + CO2 + H2O (R03508, EC 4.1.1.48). Catalysed by indole-3-glycerol phosphate synthase: trpC (Rta_35790).
(5) Indoleglycerol phosphate => L-Tryptophan. L-Serine + Indoleglycerol phosphate <=> L-Tryptophan + D-Glyceraldehyde 3-phosphate + H2O (R02722, EC 4.2.1.20). Catalysed by tryptophan synthase alpha chain: trpA (Rta_28230); tryptophan synthase beta chain: trpB (Rta_28220).

## Ornithine biosynthesis, glutamate => ornithine (module M00028, complete in this genome)
(1) L-Glutamate => N-Acetyl-L-glutamate. Acetyl-CoA + L-Glutamate <=> CoA + N-Acetyl-L-glutamate (R00259, EC 2.3.1.1). Catalysed by glutamate N-acetyltransferase / amino-acid N-acetyltransferase: argJ (Rta_10160); amino-acid N-acetyltransferase: argA (Rta_20430).
(2) N-Acetyl-L-glutamate => N-Acetyl-L-glutamate 5-phosphate. ATP + N-Acetyl-L-glutamate <=> ADP + N-Acetyl-L-glutamate 5-phosphate (R02649, EC 2.7.2.8). Catalysed by acetylglutamate kinase: argB (Rta_08920).
(3) N-Acetyl-L-glutamate 5-phosphate => N-Acetyl-L-glutamate 5-semialdehyde. N-Acetyl-L-glutamate 5-semialdehyde + Orthophosphate + NADP+ <=> N-Acetyl-L-glutamate 5-phosphate + NADPH + H+ (R03443, EC 1.2.1.38). Catalysed by N-acetyl-gamma-glutamyl-phosphate reductase: Rta_18310, Rta_37430.
(4) N-Acetyl-L-glutamate 5-semialdehyde => N-Acetylornithine. N-Acetylornithine + 2-Oxoglutarate <=> N-Acetyl-L-glutamate 5-semialdehyde + L-Glutamate (R02283, EC 2.6.1.11). Catalysed by acetylornithine/N-succinyldiaminopimelate aminotransferase: Rta_27880.
(5) N-Acetylornithine => L-Ornithine. N-Acetylornithine + H2O <=> Acetate + L-Ornithine (R00669, EC 3.5.1.16). Catalysed by acetylornithine deacetylase: argE (Rta_08560). Alternatively: N-Acetylornithine + L-Glutamate <=> L-Ornithine + N-Acetyl-L-glutamate (R02282, EC 2.3.1.35). Catalysed by glutamate N-acetyltransferase / amino-acid N-acetyltransferase: argJ.

## Glycolysis, core module involving three-carbon compounds (module M00002, complete in this genome)
(1) Glycerone phosphate <=> D-Glyceraldehyde 3-phosphate. D-Glyceraldehyde 3-phosphate <=> Glycerone phosphate (R01015, EC 5.3.1.1). Catalysed by triosephosphate isomerase (TIM): Rta_26450.
(2) D-Glyceraldehyde 3-phosphate <=> 3-Phospho-D-glyceroyl phosphate. D-Glyceraldehyde 3-phosphate + Orthophosphate + NAD+ <=> 3-Phospho-D-glyceroyl phosphate + NADH + H+ (R01061, EC 1.2.1.12). Catalysed by glyceraldehyde 3-phosphate dehydrogenase (phosphorylating): gapA (Rta_37760).
(3) 3-Phospho-D-glyceroyl phosphate <=> 3-Phospho-D-glycerate. ATP + 3-Phospho-D-glycerate <=> ADP + 3-Phospho-D-glyceroyl phosphate (R01512, EC 2.7.2.3). Catalysed by phosphoglycerate kinase: pgk (Rta_36850).
(4) 3-Phospho-D-glycerate <=> 2-Phospho-D-glycerate. 2-Phospho-D-glycerate <=> 3-Phospho-D-glycerate (R01518, EC 5.4.2.11). Catalysed by 2,3-bisphosphoglycerate-dependent phosphoglycerate mutase: gpmA (Rta_30770); 2,3-bisphosphoglycerate-dependent phosphoglycerate mutase: gpmB (Rta_07180).
(5) 2-Phospho-D-glycerate <=> Phosphoenolpyruvate. 2-Phospho-D-glycerate <=> Phosphoenolpyruvate + H2O (R00658, EC 4.2.1.11). Catalysed by enolase 1/2/3: eno (Rta_25820).
(6) Phosphoenolpyruvate => Pyruvate. ATP + Pyruvate <=> ADP + Phosphoenolpyruvate (R00200, EC 2.7.1.40). Catalysed by pyruvate kinase: pykA (Rta_36840).

## Threonine biosynthesis, aspartate => homoserine => threonine (module M00018, complete in this genome)
(1) L-Aspartate => 4-Phospho-L-aspartate. Reaction R00480 (lysC), as in step 1 of module M00016.
(2) 4-Phospho-L-aspartate => L-Aspartate 4-semialdehyde. Reaction R02291 (asd), as in step 2 of module M00016.
(3) L-Aspartate 4-semialdehyde => L-Homoserine. L-Homoserine + NAD+ <=> L-Aspartate 4-semialdehyde + NADH + H+ (R01773, EC 1.1.1.3). Catalysed by homoserine dehydrogenase: thrA (Rta_24040). Alternatively: L-Homoserine + NADP+ <=> L-Aspartate 4-semialdehyde + NADPH + H+ (R01775, EC 1.1.1.3). Catalysed by homoserine dehydrogenase: thrA.
(4) L-Homoserine => O-Phospho-L-homoserine. ATP + L-Homoserine <=> ADP + O-Phospho-L-homoserine (R01771, EC 2.7.1.39). Catalysed by homoserine kinase type II: thrB (Rta_12820).
(5) O-Phospho-L-homoserine => L-Threonine. O-Phospho-L-homoserine + H2O <=> L-Threonine + Orthophosphate (R01466, EC 4.2.3.1). Catalysed by threonine synthase: thrC (Rta_24010).

## Pentose phosphate pathway, non-oxidative phase, fructose-6P => ribose-5P (module M00007, complete in this genome)
(1) D-Fructose 6-phosphate + D-Glyceraldehyde 3-phosphate <=> D-Erythrose 4-phosphate + D-Xylulose 5-phosphate (R01067, EC 2.2.1.1). Catalysed by transketolase: Rta_31430, tkt (Rta_31440), Rta_37770.
(2) D-Erythrose 4-phosphate + D-Fructose 6-phosphate <=> Sedoheptulose 7-phosphate + D-Glyceraldehyde 3-phosphate. Sedoheptulose 7-phosphate + D-Glyceraldehyde 3-phosphate <=> D-Erythrose 4-phosphate + D-Fructose 6-phosphate (R08575, EC 2.2.1.2). Catalysed by transaldolase: tal (Rta_35170).
(3) Sedoheptulose 7-phosphate + D-Glyceraldehyde 3-phosphate <=> D-Ribose 5-phosphate + D-Xylulose 5-phosphate (R01641, EC 2.2.1.1). Catalysed by transketolase: Rta_31430, tkt, Rta_37770.
(4) D-Xylulose 5-phosphate <=> D-Ribulose 5-phosphate. D-Ribulose 5-phosphate <=> D-Xylulose 5-phosphate (R01529, EC 5.1.3.1). Catalysed by ribulose-phosphate 3-epimerase: rpe (Rta_35910).
(5) D-Ribulose 5-phosphate <=> D-Ribose 5-phosphate. D-Ribose 5-phosphate <=> D-Ribulose 5-phosphate (R01056, EC 5.3.1.6). Catalysed by ribose 5-phosphate isomerase A: rpiA (Rta_18610).

## Serine biosynthesis, glycerate-3P => serine (module M00020, complete in this genome)
(1) 3-Phospho-D-glycerate <=> 3-Phosphonooxypyruvate. 3-Phospho-D-glycerate + NAD+ <=> 3-Phosphonooxypyruvate + NADH + H+ (R01513, EC 1.1.1.95). Catalysed by D-3-phosphoglycerate dehydrogenase / 2-oxoglutarate reductase: Rta_11230, Rta_13940, serA (Rta_16870), Rta_21540, Rta_22020.
(2) 3-Phosphonooxypyruvate <=> O-Phospho-L-serine. O-Phospho-L-serine + 2-Oxoglutarate <=> 3-Phosphonooxypyruvate + L-Glutamate (R04173, EC 2.6.1.52). Catalysed by phosphoserine aminotransferase: serC (Rta_27970).
(3) O-Phospho-L-serine => L-Serine. O-Phospho-L-serine + H2O <=> L-Serine + Orthophosphate (R00582, EC 3.1.3.3). Catalysed by phosphoserine phosphatase: Rta_17240.

## Phenylalanine biosynthesis, chorismate => phenylpyruvate => phenylalanine (module M00024, complete in this genome)
(1) Chorismate <=> Prephenate (R01715, EC 5.4.99.5). Catalysed by chorismate mutase / prephenate dehydratase: Rta_13670.
(2) Prephenate => Phenylpyruvate. Prephenate <=> Phenylpyruvate + H2O + CO2 (R01373, EC 4.2.1.51). Catalysed by chorismate mutase / prephenate dehydratase: Rta_13670.
(3) Phenylpyruvate => L-Phenylalanine. L-Phenylalanine + 2-Oxoglutarate <=> Phenylpyruvate + L-Glutamate (R00694, EC 2.6.1.1, 2.6.1.57, 2.6.1.9). Catalysed by aspartate aminotransferase: aatA (Rta_29290); histidinol-phosphate aminotransferase: hisC, Rta_16440; aromatic-amino-acid transaminase: aspC (Rta_18330).

## Tyrosine biosynthesis, chorismate => HPP => tyrosine (module M00025, complete in this genome)
(1) Chorismate => Prephenate. Reaction R01715 (Rta_13670), as in step 1 of module M00024.
(2) Prephenate => 3-(4-Hydroxyphenyl)pyruvate. Prephenate + NAD+ <=> 3-(4-Hydroxyphenyl)pyruvate + CO2 + NADH + H+ (R01728, EC 1.3.1.12). Catalysed by prephenate dehydrogenase: Rta_13660.
(3) 3-(4-Hydroxyphenyl)pyruvate => L-Tyrosine. L-Tyrosine + 2-Oxoglutarate <=> 3-(4-Hydroxyphenyl)pyruvate + L-Glutamate (R00734, EC 2.6.1.1, 2.6.1.57, 2.6.1.9). Catalysed by aspartate aminotransferase: aatA; histidinol-phosphate aminotransferase: hisC, Rta_16440; aromatic-amino-acid transaminase: aspC.

## Citrate cycle, first carbon oxidation, oxaloacetate => 2-oxoglutarate (module M00010, complete in this genome)
(1) Oxaloacetate + Acetyl-CoA => Citrate. Citrate + CoA <=> Acetyl-CoA + H2O + Oxaloacetate (R00351, EC 2.3.3.1). Catalysed by citrate synthase: gltA (Rta_28130).
(2) Citrate => Isocitrate. Citrate <=> cis-Aconitate + H2O (R01325, EC 4.2.1.3). Catalysed by aconitate hydratase 2 / 2-methylisocitrate dehydratase: acnB (Rta_28030); aconitate hydratase A / 2-methylisocitrate dehydratase: acnA (Rta_27960). Then: Isocitrate <=> cis-Aconitate + H2O (R01900, EC 4.2.1.3). Catalysed by aconitate hydratase 2 / 2-methylisocitrate dehydratase: acnB; aconitate hydratase A / 2-methylisocitrate dehydratase: acnA. Alternatively: Citrate <=> Isocitrate (R01324, EC 4.2.1.3). Catalysed by aconitate hydratase 2 / 2-methylisocitrate dehydratase: acnB; aconitate hydratase A / 2-methylisocitrate dehydratase: acnA.
(3) Isocitrate => 2-Oxoglutarate. Isocitrate + NADP+ <=> Oxalosuccinate + NADPH + H+ (R01899, EC 1.1.1.42). Catalysed by isocitrate dehydrogenase: icdA (Rta_21850). Then: Oxalosuccinate <=> 2-Oxoglutarate + CO2 (R00268, EC 1.1.1.42). Catalysed by isocitrate dehydrogenase: icdA. Alternatively: Isocitrate + NADP+ <=> 2-Oxoglutarate + CO2 + NADPH + H+ (R00267, EC 1.1.1.42). Catalysed by isocitrate dehydrogenase: icdA.

## Proline biosynthesis, glutamate => proline (module M00015, complete in this genome)
(1) L-Glutamate => L-Glutamyl 5-phosphate. ATP + L-Glutamate <=> ADP + L-Glutamyl 5-phosphate (R00239, EC 2.7.2.11). Catalysed by glutamate 5-kinase: proB (Rta_29090).
(2) L-Glutamyl 5-phosphate => L-Glutamate 5-semialdehyde. L-Glutamate 5-semialdehyde + Orthophosphate + NADP+ <=> L-Glutamyl 5-phosphate + NADPH + H+ (R03313, EC 1.2.1.41). Catalysed by glutamate-5-semialdehyde dehydrogenase: proA (Rta_02370).
(3) L-Glutamate 5-semialdehyde => (S)-1-Pyrroline-5-carboxylate. L-Glutamate 5-semialdehyde <=> (S)-1-Pyrroline-5-carboxylate + H2O (R03314). Non-enzymatic.
(4) (S)-1-Pyrroline-5-carboxylate => L-Proline. L-Proline + NADP+ <=> (S)-1-Pyrroline-5-carboxylate + NADPH + H+ (R01251, EC 1.5.1.2). Catalysed by pyrroline-5-carboxylate reductase: proC (Rta_36230).

## Arginine biosynthesis, ornithine => arginine (module M00844, complete in this genome)
(1) Carbamoyl phosphate + L-Ornithine => L-Citrulline. Carbamoyl phosphate + L-Ornithine <=> Orthophosphate + L-Citrulline (R01398, EC 2.1.3.3). Catalysed by ornithine carbamoyltransferase: Rta_27890.
(2) L-Citrulline + L-Aspartate => N-(L-Arginino)succinate. ATP + L-Citrulline + L-Aspartate <=> AMP + Diphosphate + N-(L-Arginino)succinate (R01954, EC 6.3.4.5). Catalysed by argininosuccinate synthase: argG (Rta_10600).
(3) N-(L-Arginino)succinate => L-Arginine + Fumarate. N-(L-Arginino)succinate <=> Fumarate + L-Arginine (R01086, EC 4.3.2.1). Catalysed by argininosuccinate lyase: argH (Rta_28770).

## Methionine biosynthesis, aspartate => homoserine => methionine (module M00017, partly present)
(1) L-Aspartate => 4-Phospho-L-aspartate. Reaction R00480 (lysC), as in step 1 of module M00016.
(2) 4-Phospho-L-aspartate => L-Aspartate 4-semialdehyde. Reaction R02291 (asd), as in step 2 of module M00016.
(3) L-Aspartate 4-semialdehyde => L-Homoserine. Reaction R01773 (thrA), as in step 3 of module M00018. Alternatively: Reaction R01775 (thrA), as in step 3 of module M00018.
(4) L-Homoserine => O-Succinyl-L-homoserine. Succinyl-CoA + L-Homoserine <=> CoA + O-Succinyl-L-homoserine (R01777, EC 2.3.1.46). Catalysed by homoserine O-acetyltransferase/O-succinyltransferase: metX (Rta_38050).
(5) O-Succinyl-L-homoserine => L-Cystathionine. Reaction R03260. No gene is listed for this step.
(6) From the product of step 3: L-Homoserine => O-Phospho-L-homoserine. Reaction R01771 (thrB), as in step 4 of module M00018.
(7) O-Phospho-L-homoserine => L-Cystathionine. Reaction R13363. No gene is listed for this step.
(8) L-Cystathionine => L-Homocysteine. L-Cystathionine + H2O <=> L-Homocysteine + Ammonia + Pyruvate (R01286, EC 4.4.1.13). Catalysed by cysteine-S-conjugate beta-lyase: Rta_19080.
(9) L-Homocysteine => L-Methionine. 5-Methyltetrahydrofolate + L-Homocysteine <=> Tetrahydrofolate + L-Methionine (R00946, EC 2.1.1.13). Catalysed by 5-methyltetrahydrofolate--homocysteine methyltransferase: metH (Rta_01340), metH (Rta_01390). Alternatively: 5-Methyltetrahydropteroyltri-L-glutamate + L-Homocysteine <=> Tetrahydropteroyltri-L-glutamate + L-Methionine (R04405, EC 2.1.1.14). Catalysed by 5-methyltetrahydropteroyltriglutamate--homocysteine methyltransferase: metE (Rta_02490).

## Isoleucine biosynthesis, pyruvate => 2-oxobutanoate (module M00535, partly present)
(1) Pyruvate => (R)-2-Methylmalate. Reaction R07399. No gene is listed for this step.
(2) (R)-2-Methylmalate => 2-Methylmaleate. (R)-2-Methylmalate <=> 2-Methylmaleate + H2O (R03896, EC 4.2.1.35). Catalysed by 3-isopropylmalate/(R)-2-methylmalate dehydratase large subunit: leuC (Rta_15480), leuC (Rta_18460), leuC (Rta_21660), leuC (Rta_28150), leuC (Rta_29310); 3-isopropylmalate/(R)-2-methylmalate dehydratase small subunit: leuD (Rta_15475), leuD (Rta_18450), leuD (Rta_21650), leuD (Rta_28160), leuD (Rta_29300).
(3) 2-Methylmaleate => D-erythro-3-Methylmalate. 2-Methylmaleate + H2O <=> D-erythro-3-Methylmalate (R03898, EC 4.2.1.35). Catalysed by 3-isopropylmalate/(R)-2-methylmalate dehydratase large subunit: leuC; 3-isopropylmalate/(R)-2-methylmalate dehydratase small subunit: leuD.
(4) D-erythro-3-Methylmalate => 2-Oxobutanoate. 2-Oxobutanoate + CO2 + NADH + H+ <=> D-erythro-3-Methylmalate + NAD+ (R00994, EC 1.1.1.85). Catalysed by 3-isopropylmalate dehydrogenase: Rta_15910, leuB (Rta_28170).

## Further reactions
* N-Acetyl-L-citrulline => L-Citrulline. N-Acetyl-L-citrulline + H2O <=> Acetate + L-Citrulline (R09107, EC 3.5.1.16). Catalysed by acetylornithine deacetylase: argE.
* L-Threonine => 2-Oxobutanoate. L-Threonine <=> 2-Oxobutanoate + Ammonia (R00996, EC 4.3.1.19). Catalysed by threonine dehydratase: Rta_01290, Rta_05340, Rta_30300, ilvA (Rta_35300).
* L-Methionine => S-Adenosyl-L-methionine. Orthophosphate + Diphosphate + S-Adenosyl-L-methionine <=> ATP + L-Methionine + H2O (R00177, EC 2.5.1.6). Catalysed by S-adenosylmethionine synthetase: metK (Rta_07840).
* S-Adenosyl-L-homocysteine => S-Ribosyl-L-homocysteine. S-Adenosyl-L-homocysteine + H2O <=> S-Ribosyl-L-homocysteine + Adenine (R00194, EC 3.2.2.9). Catalysed by adenosylhomocysteine nucleosidase: mtnN (Rta_02170).
* L-Arginine => L-Ornithine + Urea. L-Arginine + H2O <=> L-Ornithine + Urea (R00551, EC 3.5.3.1). Catalysed by arginase: Rta_04320.
* D-Fructose 1,6-bisphosphate <=> D-Glyceraldehyde 3-phosphate. D-Fructose 1,6-bisphosphate <=> Glycerone phosphate + D-Glyceraldehyde 3-phosphate (R01068, EC 4.1.2.13). Catalysed by fructose-bisphosphate aldolase, class II: fba (Rta_36820).
* Prephenate => L-Arogenate. Oxaloacetate + L-Arogenate <=> L-Aspartate + Prephenate (R01731, EC 2.6.1.57). Catalysed by aromatic-amino-acid transaminase: aspC.
* L-Arogenate => L-Phenylalanine. L-Arogenate <=> L-Phenylalanine + H2O + CO2 (R00691, EC 4.2.1.51). Catalysed by chorismate mutase / prephenate dehydratase: Rta_13670.
* L-Serine => O-Acetyl-L-serine. L-Serine + Acetyl-CoA <=> O-Acetyl-L-serine + CoA (R00586, EC 2.3.1.30). Catalysed by serine O-acetyltransferase: cysE (Rta_26770).
* D-Ribose 5-phosphate => 5-Phospho-alpha-D-ribose 1-diphosphate. ATP + D-Ribose 5-phosphate <=> AMP + 5-Phospho-alpha-D-ribose 1-diphosphate (R01049, EC 2.7.6.1). Catalysed by ribose-phosphate pyrophosphokinase: prs (Rta_33280).
* 3-Methyl-2-oxobutanoic acid => alpha-Isopropylmalate. alpha-Isopropylmalate + CoA <=> Acetyl-CoA + 3-Methyl-2-oxobutanoic acid + H2O (R01213, EC 2.3.3.13). Catalysed by 2-isopropylmalate synthase: leuA1 (Rta_22910), leuA (Rta_22920).
* alpha-Isopropylmalate => (2R,3S)-3-Isopropylmalate. (2R,3S)-3-Isopropylmalate <=> alpha-Isopropylmalate (R10170, EC 4.2.1.33). Catalysed by 3-isopropylmalate/(R)-2-methylmalate dehydratase large subunit: leuC; 3-isopropylmalate/(R)-2-methylmalate dehydratase small subunit: leuD.
* (2R,3S)-3-Isopropylmalate => 4-Methyl-2-oxopentanoate. (2R,3S)-3-Isopropylmalate + NAD+ <=> 4-Methyl-2-oxopentanoate + CO2 + NADH + H+ (R10052, EC 1.1.1.85). Catalysed by 3-isopropylmalate dehydrogenase: Rta_15910, leuB.
* L-Aspartate <=> Oxaloacetate. L-Aspartate + 2-Oxoglutarate <=> Oxaloacetate + L-Glutamate (R00355, EC 2.6.1.1). Catalysed by aspartate aminotransferase: aatA.
* L-Aspartate => L-Asparagine. ATP + L-Aspartate + L-Glutamine + H2O <=> AMP + Diphosphate + L-Asparagine + L-Glutamate (R00578, EC 6.3.5.4). Catalysed by asparagine synthase (glutamine-hydrolysing): Rta_34230.
* L-Glutamate => L-Glutamine. ATP + L-Glutamate + Ammonia <=> ADP + Orthophosphate + L-Glutamine (R00253, EC 6.3.1.2). Catalysed by glutamine synthetase: glnA (Rta_14420), Rta_17990, Rta_37590.
* L-Glutamine => L-Glutamate. 2 L-Glutamate + NADP+ <=> L-Glutamine + 2-Oxoglutarate + NADPH + H+ (R00114, EC 1.4.1.13). Catalysed by glutamate synthase (NADPH) large chain: gltB (Rta_08100); glutamate synthase (NADPH) small chain: gtlD (Rta_08110).
* L-Threonine <=> Glycine. L-Threonine <=> Glycine + Acetaldehyde (R00751, EC 4.1.2.48). Catalysed by threonine aldolase: ltaE (Rta_35820).
* Glycine <=> L-Serine. 5,10-Methylenetetrahydrofolate + Glycine + H2O <=> Tetrahydrofolate + L-Serine (R00945, EC 2.1.2.1). Catalysed by glycine hydroxymethyltransferase: glyA (Rta_15320).
* L-Serine => Pyruvate. L-Serine <=> Pyruvate + Ammonia (R00220, EC 4.3.1.19). Catalysed by threonine dehydratase: Rta_01290, Rta_05340, Rta_30300, ilvA.
* 2-Oxoglutarate <=> L-Glutamate. L-Alanine + 2-Oxoglutarate <=> Pyruvate + L-Glutamate (R00258, EC 2.6.1.2). Catalysed by alanine-synthesizing transaminase: Rta_24050.
* (S)-1-Pyrroline-5-carboxylate => L-Proline. L-Proline + NAD+ <=> (S)-1-Pyrroline-5-carboxylate + NADH + H+ (R01248, EC 1.5.1.2). Catalysed by pyrroline-5-carboxylate reductase: proC.
* L-Phenylalanine => L-Tyrosine. Tetrahydrobiopterin + L-Phenylalanine + Oxygen <=> Dihydrobiopterin + L-Tyrosine + H2O (R01795, EC 1.14.16.1). Catalysed by phenylalanine-4-hydroxylase: phhA (Rta_05490).
* O-Acetyl-L-serine => S-Sulfo-L-cysteine. O-Acetyl-L-serine + Thiosulfate <=> S-Sulfo-L-cysteine + Acetate (R03132, EC 2.5.1.144). Catalysed by S-sulfo-L-cysteine synthase (O-acetyl-L-serine-dependent): cysM (Rta_31490).
* L-Histidinol => L-Histidine. L-Histidinol + 2 NAD+ + H2O <=> L-Histidine + 2 NADH + 2 H+ (R01158, EC 1.1.1.23). Catalysed by histidinol dehydrogenase: hisD.
* L-Leucine <=> 4-Methyl-2-oxopentanoate. L-Leucine + 2-Oxoglutarate <=> 4-Methyl-2-oxopentanoate + L-Glutamate (R01090, EC 2.6.1.42). Catalysed by branched-chain amino acid aminotransferase: bcat.

## Modules complete in this genome
* Valine/isoleucine biosynthesis, pyruvate => valine / 2-oxobutanoate => isoleucine (M00019)
* Serine biosynthesis, glycerate-3P => serine (M00020)
* Shikimate pathway, phosphoenolpyruvate + erythrose-4P => chorismate (M00022)
* Tryptophan biosynthesis, chorismate => tryptophan (M00023)
* Phenylalanine biosynthesis, chorismate => phenylpyruvate => phenylalanine (M00024)
* Tyrosine biosynthesis, chorismate => HPP => tyrosine (M00025)
* Histidine biosynthesis, PRPP => histidine (M00026)
* Ornithine biosynthesis, glutamate => ornithine (M00028)
* Citrate cycle, first carbon oxidation, oxaloacetate => 2-oxoglutarate (M00010)
* Glycolysis, core module involving three-carbon compounds (M00002)
* PRPP biosynthesis, ribose-5P => PRPP (M00005)
* Pentose phosphate pathway, non-oxidative phase, fructose-6P => ribose-5P (M00007)
* Proline biosynthesis, glutamate => proline (M00015)
* Lysine biosynthesis, succinyl-DAP pathway, aspartate => lysine (M00016)
* Threonine biosynthesis, aspartate => homoserine => threonine (M00018)
* Isoleucine biosynthesis, threonine => 2-oxobutanoate => isoleucine (M00570)
* Leucine biosynthesis, 2-oxoisovalerate => 2-oxoisocaproate (M00432)
* Arginine biosynthesis, ornithine => arginine (M00844)
